# Lipoic acid metabolism - Agrobacterium sp. RAC06
KEGG pathway agc00785
Organism: Agrobacterium sp. RAC06 (Prokaryotes > Bacteria > Alphaproteobacteria > Agrobacterium)
Derived from the reference map by orthology, which does not show that the pathway is active here.
Class: Metabolism > Metabolism of cofactors and vitamins

## Pyruvate oxidation, pyruvate => acetyl-CoA (module M00307, complete in this genome)
(1) Pyruvate + Thiamin diphosphate => 2-(alpha-Hydroxyethyl)thiamine diphosphate. Pyruvate + Thiamin diphosphate <=> 2-(alpha-Hydroxyethyl)thiamine diphosphate + CO2 (R00014, EC 1.2.4.1). Catalysed by pyruvate dehydrogenase E1 component subunit alpha: pdhA (BSY240_694); pyruvate dehydrogenase E1 component subunit beta: BSY240_693.
(2) 2-(alpha-Hydroxyethyl)thiamine diphosphate + Enzyme N6-(lipoyl)lysine <=> [Dihydrolipoyllysine-residue acetyltransferase] S-acetyldihydrolipoyllysine + Thiamin diphosphate (R03270, EC 1.2.4.1). Catalysed by pyruvate dehydrogenase E1 component subunit alpha: pdhA; pyruvate dehydrogenase E1 component subunit beta: BSY240_693.
(3) [Dihydrolipoyllysine-residue acetyltransferase] S-acetyldihydrolipoyllysine => Acetyl-CoA + Enzyme N6-(dihydrolipoyl)lysine. Acetyl-CoA + Enzyme N6-(dihydrolipoyl)lysine <=> CoA + [Dihydrolipoyllysine-residue acetyltransferase] S-acetyldihydrolipoyllysine (R02569, EC 2.3.1.12). Catalysed by pyruvate dehydrogenase E2 component (dihydrolipoyllysine-residue acetyltransferase): BSY240_692.
Alternative to steps 1-3: Pyruvate => Acetyl-CoA. Pyruvate + CoA + NAD+ <=> Acetyl-CoA + CO2 + NADH + H+ (R00209, EC 1.2.1.104). Catalysed by pyruvate dehydrogenase E1 component subunit alpha: pdhA; pyruvate dehydrogenase E1 component subunit beta: BSY240_693; dihydrolipoyl dehydrogenase: lpdA (BSY240_3124), lpdA (BSY240_3562), lpdA (BSY240_689); pyruvate dehydrogenase E2 component (dihydrolipoyllysine-residue acetyltransferase): BSY240_692.
(4) Enzyme N6-(dihydrolipoyl)lysine <=> Enzyme N6-(lipoyl)lysine. Enzyme N6-(dihydrolipoyl)lysine + NAD+ <=> Enzyme N6-(lipoyl)lysine + NADH + H+ (R07618, EC 1.8.1.4). Catalysed by dihydrolipoyl dehydrogenase: lpdA.

## Lipoic acid biosynthesis, plants and bacteria, octanoyl-ACP => dihydrolipoyl-E2/H (module M00881, complete in this genome)
(1) Octanoyl-[acp] => [Lipoyl-carrier protein E2]-N6-octanoyl-L-lysine. Octanoyl-[acp] + Lipoyl-carrier protein E2 <=> [Lipoyl-carrier protein E2]-N6-octanoyl-L-lysine + Acyl-carrier protein (R12427, EC 2.3.1.181). Catalysed by lipoyl(octanoyl) transferase: lipB (BSY240_481).
(2) [Lipoyl-carrier protein E2]-N6-octanoyl-L-lysine => Enzyme N6-(dihydrolipoyl)lysine. [Lipoyl-carrier protein E2]-N6-octanoyl-L-lysine + [Fe-S] cluster scaffold protein carrying a [4Fe-4S]2+ cluster + 2 S-Adenosyl-L-methionine + 2 Reduced [2Fe-2S] ferredoxin + 8 H+ <=> Enzyme N6-(dihydrolipoyl)lysine + [Fe-S] cluster scaffold protein + 2 Hydrogen sulfide + 4 Fe2+ + 2 L-Methionine + 2 5'-Deoxyadenosine + 2 Oxidized [2Fe-2S] ferredoxin (R12423, EC 2.8.1.8). Catalysed by lipoyl synthase: lipA (BSY240_687).
(3) From the substrate of step 1: Octanoyl-[acp] => [Glycine cleavage system H]-N6-octanoyl-L-lysine. Octanoyl-[acp] + Glycine cleavage system H <=> [Glycine cleavage system H]-N6-octanoyl-L-lysine + Acyl-carrier protein (R12428, EC 2.3.1.181). Catalysed by lipoyl(octanoyl) transferase: lipB.
(4) [Glycine cleavage system H]-N6-octanoyl-L-lysine => Dihydrolipoylprotein. [Glycine cleavage system H]-N6-octanoyl-L-lysine + [Fe-S] cluster scaffold protein carrying a [4Fe-4S]2+ cluster + 2 S-Adenosyl-L-methionine + 2 Reduced [2Fe-2S] ferredoxin + 8 H+ <=> Dihydrolipoylprotein + [Fe-S] cluster scaffold protein + 2 Hydrogen sulfide + 4 Fe2+ + 2 L-Methionine + 2 5'-Deoxyadenosine + 2 Oxidized [2Fe-2S] ferredoxin (R12424, EC 2.8.1.8). Catalysed by lipoyl synthase: lipA.

## Glycine cleavage system (module M00621, complete in this genome)
(1) Glycine + Lipoylprotein <=> [Protein]-S8-aminomethyldihydrolipoyllysine + CO2 (R03425, EC 1.4.4.2). Catalysed by glycine cleavage system P protein (glycine dehydrogenase): gcvP (BSY240_829).
(2) [Protein]-S8-aminomethyldihydrolipoyllysine + Tetrahydrofolate <=> Dihydrolipoylprotein + 5,10-Methylenetetrahydrofolate + Ammonia (R04125, EC 2.1.2.10). Catalysed by glycine cleavage system T protein (aminomethyltransferase): gcvT (BSY240_827).
(3) Dihydrolipoylprotein <=> Lipoylprotein. Dihydrolipoylprotein + NAD+ <=> Lipoylprotein + NADH + H+ (R03815, EC 1.8.1.4). Catalysed by dihydrolipoyl dehydrogenase: lpdA.
(4) From the substrate of step 2: Glycine + Tetrahydrofolate => Ammonia + 5,10-Methylenetetrahydrofolate. Glycine + Tetrahydrofolate + NAD+ <=> 5,10-Methylenetetrahydrofolate + Ammonia + CO2 + NADH + H+ (R01221, EC 1.4.1.27). Catalysed by glycine cleavage system P protein (glycine dehydrogenase): gcvP; dihydrolipoyl dehydrogenase: lpdA; glycine cleavage system T protein (aminomethyltransferase): gcvT; glycine cleavage system H protein: gcvH (BSY240_828).

## Further reactions
Links Enzyme N6-(dihydrolipoyl)lysine + 2-Methylpropanoyl-CoA and [Dihydrolipoyllysine-residue (2-methylpropanoyl)transferase] S-(2-methylpropanoyl)dihydrolipoyllysine. 2-Methylpropanoyl-CoA + Enzyme N6-(dihydrolipoyl)lysine <=> CoA + [Dihydrolipoyllysine-residue (2-methylpropanoyl)transferase] S-(2-methylpropanoyl)dihydrolipoyllysine (R02662, EC 2.3.1.168). Catalysed by 2-oxoisovalerate dehydrogenase E2 component (dihydrolipoyl transacylase): BSY240_3563.
Links Enzyme N6-(dihydrolipoyl)lysine + (S)-2-Methylbutanoyl-CoA and [Dihydrolipoyllysine-residue (2-methylpropanoyl)transferase] S-(2-methylbutanoyl)dihydrolipoyllysine. (S)-2-Methylbutanoyl-CoA + Enzyme N6-(dihydrolipoyl)lysine <=> CoA + [Dihydrolipoyllysine-residue (2-methylpropanoyl)transferase] S-(2-methylbutanoyl)dihydrolipoyllysine (R03174, EC 2.3.1.168). Catalysed by 2-oxoisovalerate dehydrogenase E2 component (dihydrolipoyl transacylase): BSY240_3563.
Links Enzyme N6-(dihydrolipoyl)lysine + 3-Methylbutanoyl-CoA and [Dihydrolipoyllysine-residue (2-methylpropanoyl)transferase] S-(3-methylbutanoyl)dihydrolipoyllysine. 3-Methylbutanoyl-CoA + Enzyme N6-(dihydrolipoyl)lysine <=> CoA + [Dihydrolipoyllysine-residue (2-methylpropanoyl)transferase] S-(3-methylbutanoyl)dihydrolipoyllysine (R04097, EC 2.3.1.168). Catalysed by 2-oxoisovalerate dehydrogenase E2 component (dihydrolipoyl transacylase): BSY240_3563.
2-Oxoglutarate + Thiamin diphosphate => 3-Carboxy-1-hydroxypropyl-ThPP. 2-Oxoglutarate + Thiamin diphosphate <=> 3-Carboxy-1-hydroxypropyl-ThPP + CO2 (R00621, EC 1.2.4.2). Catalysed by 2-oxoglutarate dehydrogenase E1 component: sucA (BSY240_3119).
3-Carboxy-1-hydroxypropyl-ThPP + Enzyme N6-(lipoyl)lysine <=> [Dihydrolipoyllysine-residue succinyltransferase] S-succinyldihydrolipoyllysine + Thiamin diphosphate (R03316, EC 1.2.4.2). Catalysed by 2-oxoglutarate dehydrogenase E1 component: sucA.
Links Thiamin diphosphate + 3-Methyl-2-oxobutanoic acid and 2-Methyl-1-hydroxypropyl-ThPP. 3-Methyl-2-oxobutanoic acid + Thiamin diphosphate <=> 2-Methyl-1-hydroxypropyl-ThPP + CO2 (R07599, EC 1.2.4.4). Catalysed by 2-oxoisovalerate dehydrogenase E1 component subunit alpha: BSY240_3565; 2-oxoisovalerate dehydrogenase E1 component subunit beta: BSY240_3564.
Links 2-Methyl-1-hydroxypropyl-ThPP + Enzyme N6-(lipoyl)lysine and Thiamin diphosphate + [Dihydrolipoyllysine-residue (2-methylpropanoyl)transferase] S-(2-methylpropanoyl)dihydrolipoyllysine. 2-Methyl-1-hydroxypropyl-ThPP + Enzyme N6-(lipoyl)lysine <=> [Dihydrolipoyllysine-residue (2-methylpropanoyl)transferase] S-(2-methylpropanoyl)dihydrolipoyllysine + Thiamin diphosphate (R07600, EC 1.2.4.4). Catalysed by 2-oxoisovalerate dehydrogenase E1 component subunit alpha: BSY240_3565; 2-oxoisovalerate dehydrogenase E1 component subunit beta: BSY240_3564.
Links Thiamin diphosphate + 4-Methyl-2-oxopentanoate and 3-Methyl-1-hydroxybutyl-ThPP. 4-Methyl-2-oxopentanoate + Thiamin diphosphate <=> 3-Methyl-1-hydroxybutyl-ThPP + CO2 (R07601, EC 1.2.4.4). Catalysed by 2-oxoisovalerate dehydrogenase E1 component subunit alpha: BSY240_3565; 2-oxoisovalerate dehydrogenase E1 component subunit beta: BSY240_3564.
Links 3-Methyl-1-hydroxybutyl-ThPP + Enzyme N6-(lipoyl)lysine and Thiamin diphosphate + [Dihydrolipoyllysine-residue (2-methylpropanoyl)transferase] S-(3-methylbutanoyl)dihydrolipoyllysine. 3-Methyl-1-hydroxybutyl-ThPP + Enzyme N6-(lipoyl)lysine <=> [Dihydrolipoyllysine-residue (2-methylpropanoyl)transferase] S-(3-methylbutanoyl)dihydrolipoyllysine + Thiamin diphosphate (R07602, EC 1.2.4.4). Catalysed by 2-oxoisovalerate dehydrogenase E1 component subunit alpha: BSY240_3565; 2-oxoisovalerate dehydrogenase E1 component subunit beta: BSY240_3564.
Links Thiamin diphosphate + (S)-3-Methyl-2-oxopentanoic acid and 2-Methyl-1-hydroxybutyl-ThPP. (S)-3-Methyl-2-oxopentanoic acid + Thiamin diphosphate <=> 2-Methyl-1-hydroxybutyl-ThPP + CO2 (R07603, EC 1.2.4.4). Catalysed by 2-oxoisovalerate dehydrogenase E1 component subunit alpha: BSY240_3565; 2-oxoisovalerate dehydrogenase E1 component subunit beta: BSY240_3564.
Links 2-Methyl-1-hydroxybutyl-ThPP + Enzyme N6-(lipoyl)lysine and Thiamin diphosphate + [Dihydrolipoyllysine-residue (2-methylpropanoyl)transferase] S-(2-methylbutanoyl)dihydrolipoyllysine. 2-Methyl-1-hydroxybutyl-ThPP + Enzyme N6-(lipoyl)lysine <=> [Dihydrolipoyllysine-residue (2-methylpropanoyl)transferase] S-(2-methylbutanoyl)dihydrolipoyllysine + Thiamin diphosphate (R07604, EC 1.2.4.4). Catalysed by 2-oxoisovalerate dehydrogenase E1 component subunit alpha: BSY240_3565; 2-oxoisovalerate dehydrogenase E1 component subunit beta: BSY240_3564.
[Dihydrolipoyllysine-residue succinyltransferase] S-glutaryldihydrolipoyllysine => Enzyme N6-(dihydrolipoyl)lysine + Glutaryl-CoA. Glutaryl-CoA + Enzyme N6-(dihydrolipoyl)lysine <=> CoA + [Dihydrolipoyllysine-residue succinyltransferase] S-glutaryldihydrolipoyllysine (R02571, EC 2.3.1.61). Catalysed by 2-oxoglutarate dehydrogenase E2 component (dihydrolipoamide succinyltransferase): sucB (BSY240_3120).
[Dihydrolipoyllysine-residue succinyltransferase] S-succinyldihydrolipoyllysine => Succinyl-CoA + Enzyme N6-(dihydrolipoyl)lysine. Succinyl-CoA + Enzyme N6-(dihydrolipoyl)lysine <=> CoA + [Dihydrolipoyllysine-residue succinyltransferase] S-succinyldihydrolipoyllysine (R02570, EC 2.3.1.61). Catalysed by 2-oxoglutarate dehydrogenase E2 component (dihydrolipoamide succinyltransferase): sucB.

## Modules complete in this genome
Glycine cleavage system (M00621)
Pyruvate oxidation, pyruvate => acetyl-CoA (M00307)
Lipoic acid biosynthesis, plants and bacteria, octanoyl-ACP => dihydrolipoyl-E2/H (M00881)
